iMLTC806cdf (csbl/Jenior_CdifficileGENRE_2021): Purine metabolism
Organism: an organism or community that the file does not name
75 reactions.

- ATP + FMNH2 → H2O + FMN + dATP in the cytosol. ribonucleotide-reductase (ATP), no gene assigned.
- pyruvate + dATP ⇌ phosphoenolpyruvate + dADP in the cytosol. dATP:pyruvate 2-O-phosphotransferase (EC 2.7.1.40), no gene assigned.
- ATP + dADP → ADP + dATP in the cytosol. ATP:dADP phosphotransferase (EC 2.7.4.6), no gene assigned.
- ADP + reduced thioredoxin ⇌ H2O + oxidized thioredoxin + dADP in the cytosol. ribonucleoside-diphosphate reductase (ADP) (EC 1.17.4.1), no gene assigned.
- phosphoenolpyruvate + GDP → pyruvate + GTP in the cytosol. GTP:pyruvate 2-O-phosphotransferase (EC 2.7.1.40), no gene assigned.
- pyruvate + dGTP ⇌ phosphoenolpyruvate + dGDP in the cytosol. dGTP:pyruvate 2-O-phosphotransferase (EC 2.7.1.40), no gene assigned.
- ATP + dGDP → ADP + dGTP in the cytosol. ATP:dGDP phosphotransferase (EC 2.7.4.6), no gene assigned.
- H2O + AMP ⇌ phosphate + adenosine in the cytosol. adenosine 5'-monophosphate phosphohydrolase (EC 3.1.3.5), no gene assigned.
- H2O + adenosine → ammonia + inosine in the cytosol. adenosine deaminase (EC 3.5.4.4), no gene assigned.
- phosphate + inosine → hypoxanthine + alpha-D-ribose-1-phosphate in the cytosol. Inosine:phosphate alpha-D-ribosyltransferase (EC 2.4.2.1), no gene assigned.
- phosphate + deoxyinosine ⇌ deoxyribose-1-phosphate + hypoxanthine in the cytosol. deoxyinosine:phosphate alpha-D-ribosyltransferase (EC 2.4.2.1), no gene assigned.
- phosphate + deoxyguanosine ⇌ guanine + deoxyribose-1-phosphate in the cytosol. deoxyguanosine:phosphate alpha-D-ribosyltransferase (EC 2.4.2.1), no gene assigned.
- deoxyribose-1-phosphate ⇌ 2-deoxy-alpha-D-ribose 1-phosphate in the cytosol. deoxyribose-1-phosphate isomerase, no gene assigned.
- H2O + guanosine ⇌ D-ribose + guanine in the cytosol. guanosine ribohydrolase (EC 3.2.2.1), no gene assigned.
- 5-phospho-alpha-D-ribose 1-diphosphate + guanine → diphosphate + GMP in the cytosol. GMP:diphosphate phosphoribosyltransferase (EC 2.4.2.8), no gene assigned.
- H2O + GMP → phosphate + guanosine in the cytosol. guanosine 5'-monophosphate phosphahydrolase (EC 3.1.3.5), no gene assigned.
- phosphate + guanosine → guanine + alpha-D-ribose-1-phosphate in the cytosol. guanosine:phosphate alpha-D-ribosyltransferase (EC 2.4.2.1), no gene assigned.
- H2O + guanine → ammonia + xanthine in the cytosol. guanine deaminase (EC 3.5.4.3), no gene assigned.
- H2O + xanthosine ⇌ D-ribose + xanthine in the cytosol. xanthosine ribohydrolase (EC 3.2.2.1), no gene assigned.
- 5-phospho-alpha-D-ribose 1-diphosphate + xanthine → diphosphate + XMP in the cytosol. XMP:diphosphate phosphoribosyltransferase (EC 2.4.2.22), no gene assigned.
- H2O + XMP → phosphate + xanthosine in the cytosol. xanthosine 5'-phosphate phosphohydrolase (EC 3.1.3.5), no gene assigned.
- phosphate + xanthosine → alpha-D-ribose-1-phosphate + xanthine in the cytosol. xanthosine:phosphate ribosyltransferase (EC 2.4.2.1), no gene assigned.
- H2O + xanthine → 4-ureido-5-imidazole carboxylate in the cytosol. xanthine amidohydrolase (EC 3.5.2.-), no gene assigned.
- H2O + 4-ureido-5-imidazole carboxylate ⇌ CO2 + ammonia + 4-amino-5-imidazole carboxylate in the cytosol. 4-ureido-5-imidazole carboxylate amidohydrolase (EC 3.5.3.-), no gene assigned.
- 4-amino-5-imidazole carboxylate → CO2 + 4-aminoimidazole in the cytosol. 4-ureido-5-imidazole carboxylate decarboxylase (EC 4.1.1.-), no gene assigned.
- H2O + 4-aminoimidazole → ammonia + 4-imidazolone in the cytosol. 4-aminoimidazole aminohydrolase (EC 3.5.4.8), no gene assigned.
- H2O + 4-imidazolone ⇌ N-formimino-glycine in the cytosol. 4-imidazolonase (EC 3.5.2.-), no gene assigned.
- tetrahydrofolate + N-formimino-glycine → glycine + 5-formiminotetrahydrofolate in the cytosol. 5-formiminotetrahydrofolate:glycine N-formiminotransferase (EC 2.1.2.4), no gene assigned.
- phosphate + glycine + reduced thioredoxin → H2O + ammonia + oxidized thioredoxin + acetylphosphate in the cytosol. glycine reductase (EC 1.21.4.2), no gene assigned.
- ATP + glycine + 5-phospho-beta-D-ribosyl-amine → phosphate + ADP + 5-phospho-ribosyl-glycineamide in the cytosol. phosphoribosylamine-glycine ligase (EC 6.3.4.13), no gene assigned.
- ATP + formate + 5-phospho-ribosyl-glycineamide → phosphate + ADP + 5'-phosphoribosyl-N-formylglycineamide in the cytosol. glycinamide ribonucleotide transformylase (EC 2.1.2.2), no gene assigned.
- H2O + ATP + L-glutamine + 5'-phosphoribosyl-N-formylglycineamide → L-glutamate + phosphate + ADP + 5-phosphoribosyl-N-formylglycineamidine in the cytosol. phosphoribosylformylglycinamidine synthase (EC 6.3.5.3), no gene assigned.
- ATP + 5-phosphoribosyl-N-formylglycineamidine → phosphate + ADP + 5-amino-1-(5-phospho-D-ribosyl)imidazole in the cytosol. phosphoribosylformylglycinamidine cyclo-ligase (EC 6.3.3.1), no gene assigned.
- CO2 + 5-amino-1-(5-phospho-D-ribosyl)imidazole ⇌ 5-amino-1-(5-phospho-D-ribosyl)imidazole-4-carboxylate in the cytosol. phosphoribosylaminoimidazole carboxylase (EC 4.1.1.21), no gene assigned.
- ATP + L-aspartate + 5-amino-1-(5-phospho-D-ribosyl)imidazole-4-carboxylate → phosphate + ADP + 5'-phosphoribosyl-4-(N-succinocarboxamide)-5-aminoimidazole in the cytosol. phosphoribosylaminoimidazolesuccinocarboxamide synthase (EC 6.3.2.6), no gene assigned.
- 5'-phosphoribosyl-4-(N-succinocarboxamide)-5-aminoimidazole → aminoimidazole carboxamide ribonucleotide + fumarate in the cytosol. 1-(5'-Phosphoribosyl)-5-amino-4-(N-succinocarboxamide)-imidazole AMP-lyase (EC 4.3.2.2), no gene assigned.
- 10-formyl-tetrahydrofolate + aminoimidazole carboxamide ribonucleotide → tetrahydrofolate + phosphoribosyl-formamido-carboxamide in the cytosol. phosphoribosylaminoimidazolecarboxamide formyltransferase (EC 2.1.2.3), no gene assigned.
- phosphoribosyl-formamido-carboxamide → H2O + IMP in the cytosol. IMP cyclohydrolase (EC 3.5.4.10), no gene assigned.
- GTP + L-aspartate + IMP → phosphate + GDP + adenylo-succinate in the cytosol. adenylosuccinate synthase (EC 6.3.4.4), no gene assigned.
- adenylo-succinate → AMP + fumarate in the cytosol. adenylosuccinate lyase (fumarate-forming) (EC 4.3.2.2), no gene assigned.
- H2O + NAD+ + IMP → NADH + H+ + XMP in the cytosol. IMP dehydrogenase (EC 1.1.1.205), no gene assigned.
- H2O + ATP + L-glutamine + XMP → L-glutamate + diphosphate + GMP + AMP in the cytosol. GMP synthase (glutamine-hydrolysing) (EC 6.3.5.2), no gene assigned.
- ATP + GMP → ADP + GDP in the cytosol. ATP:GMP phosphotransferase (EC 2.7.4.8), no gene assigned.
- ATP + ammonia + XMP → diphosphate + GMP + AMP in the cytosol. xanthosine 5'-phosphate:ammonia ligase (EC 6.3.4.1), no gene assigned.
- 10-formyl-tetrahydrofolate + 5-phospho-ribosyl-glycineamide → tetrahydrofolate + 5'-phosphoribosyl-N-formylglycineamide in the cytosol. 10-Formyltetrahydrofolate:5'-phosphoribosylglycinamide formyltransferase (EC 2.1.2.2), no gene assigned.
- H2O + NAD+ + hypoxanthine → NADH + H+ + xanthine in the cytosol. hypoxanthine:NAD+ oxidoreductase (EC 1.17.1.4), no gene assigned.
- 5-phospho-alpha-D-ribose 1-diphosphate + hypoxanthine → diphosphate + IMP in the cytosol. IMP:diphosphate phosphoribosyltransferase (EC 2.4.2.8), no gene assigned.
- H2O + inosine → D-ribose + hypoxanthine in the cytosol. inosine ribohydrolase (EC 3.2.2.1), no gene assigned.
- phosphate + adenosine → adenine + alpha-D-ribose-1-phosphate in the cytosol. adenosine:phosphate alpha-D-ribosyltransferase (EC 2.4.2.1), no gene assigned.
- adenine + 5-phospho-alpha-D-ribose 1-diphosphate → diphosphate + AMP in the cytosol. AMP:diphosphate phosphoribosyltransferase (EC 2.4.2.7), no gene assigned.
- H2O + adenosine → D-ribose + adenine in the cytosol. adenosine ribohydrolase (EC 3.2.2.1), no gene assigned.
- AMP + D-ribose-5-phosphate ⇌ H2O + ADP-ribose in the cytosol. ADP-ribose ribophosphohydrolase (EC 3.6.1.13), no gene assigned.
- ATP + AMP → 2 ADP in the cytosol. adenylate kinase (EC 2.7.4.3), no gene assigned.
- H2O + 5-phospho-alpha-D-ribose 1-diphosphate + L-glutamine → L-glutamate + diphosphate + 5-phospho-beta-D-ribosyl-amine in the cytosol. amidophosphoribosyltransferase (EC 2.4.2.14), no gene assigned.
- ATP + GDP → AMP + ppGpp in the cytosol. GDP diphosphokinase (EC 2.7.6.5), no gene assigned.
- H2O + ppGpp → diphosphate + GDP in the cytosol. guanosine-3',5'-bis(diphosphate) 3'-diphosphohydrolase (EC 3.1.7.2), no gene assigned.
- ATP + ADP → diphosphate + P1,P3-Bis(5'-adenosyl) triphosphate in the cytosol. Ap3A synthetase (EC 2.7.7.14), no gene assigned.
- H2O + P1,P3-Bis(5'-adenosyl) triphosphate → ADP + AMP in the cytosol. P1,P3-bis(5'-adenosyl)-triphosphate adenylohydrolase (EC 3.6.1.29), no gene assigned.
- GTP + FMNH2 → H2O + dGTP + FMN in the cytosol. ribonucleotide-triphosphate reductase (GTP), no gene assigned.
- ATP + GDP → ADP + GTP in the cytosol. ATP:GDP phosphotransferase (EC 2.7.4.6), no gene assigned.
- H2O + ATP → phosphate + ADP in the cytosol. ATP phosphohydrolase (NGAM), no gene assigned.
- GDP + reduced thioredoxin → H2O + dGDP + oxidized thioredoxin in the cytosol. ribonucleoside-diphosphate reductase (GDP) (EC 1.17.4.1), no gene assigned.
- ADP + carbamoyl-phosphate → ATP + CO2 + ammonia in the cytosol. carbamate kinase (EC 2.7.2.2), no gene assigned.
- reduced thioredoxin → 2 H+ + oxidized thioredoxin in the cytosol. thioredoxin oxydation, no gene assigned.
- ATP + GTP → AMP + pppGpp in the cytosol. ATP:GTP 3'-diphosphotransferase (EC 2.7.6.5), no gene assigned.
- H2O + pppGpp → phosphate + ppGpp in the cytosol. guanosine 3'-diphosphate 5'-triphosphate 5'-phosphohydrolase (EC 3.6.1.40), no gene assigned.
- H2O + pppGpp → diphosphate + GTP in the cytosol. guanosine 3'-diphosphate 5'-triphosphate 3'-diphosphatase (EC 3.1.7.2), no gene assigned.
- ATP + deoxyadenosine → ADP + dAMP in the cytosol. deoxyadenosine kinase (EC 2.7.1.76), no gene assigned.
- ATP + dAMP → ADP + dADP in the cytosol. deoxyadenylate kinase (EC 2.7.4.3), no gene assigned.
- H2O + dAMP → phosphate + deoxyadenosine in the cytosol. 2'-Deoxyadenosine 5'-monophosphate phosphohydrolase (EC 3.1.3.5), no gene assigned.
- phosphate + deoxyadenosine → adenine + deoxyribose-1-phosphate in the cytosol. deoxyadenosine:phosphate alpha-D-ribosyltransferase (EC 2.4.2.1), no gene assigned.
- H2O + deoxyadenosine → ammonia + deoxyinosine in the cytosol. deoxyadenosine deaminase (EC 3.5.4.4), no gene assigned.
- ATP + dGMP → ADP + dGDP in the cytosol. ATP:dGMP phosphotransferase (EC 2.7.4.8), no gene assigned.
- ATP + deoxyguanosine → ADP + dGMP in the cytosol. ATP:deoxyguanosine 5'-phosphotransferase (EC 2.7.1.113), no gene assigned.
- H2O + dGMP → phosphate + deoxyguanosine in the cytosol. 2'-Deoxyguanosine 5'-monophosphate phosphohydrolase (EC 3.1.3.5), no gene assigned.